Glyoxylate and dicarboxylate metabolism in Paracoccus denitrificans
Subsystem of Paracoccus_seperateNitrification_completeMedia (Riemer1818/cattlelyst_models_2021), a genome-scale metabolic model of Paracoccus denitrificans. It holds 17 reactions and 37 genes.
The model file names no subsystems; reactions are grouped by the subsystem or pathway that their identifiers have in BiGG, VMH, KEGG or MetaCyc, so a group may be only a fragment of its pathway.

- (R)-3-Hydroxybutanoyl-CoA <=> H2O + Crotonyl-CoA in the cytosol_0. (3R)-3-Hydroxybutanoyl-CoA hydro-lyase (EC 4.2.1.55), encoded by fig|266.10.peg.2865.
- H2O + DMF <=> Formate + (CH3)2NH in the cytosol_0. N,N-Dimethylformamide amidohydrolase (EC 3.5.1.56), encoded by fig|266.10.peg.3416 or fig|266.10.peg.298.
- NAD + Formate => NADH + CO2 in the cytosol_0. Formate:NAD+ oxidoreductase (EC 1.17.1.9, 1.2.1.2), encoded by fig|266.10.peg.2085 or fig|266.10.peg.2593 or fig|266.10.peg.2594 or fig|266.10.peg.2591 or fig|266.10.peg.2592 or fig|266.10.peg.350.
- NAD + Glycerate <=> NADH + H+ + Tartronate semialdehyde in the cytosol_0. Glycerate NAD plus oxidoreductase (EC 1.1.1.60), encoded by fig|266.10.peg.2078 or fig|266.10.peg.2078.
- Hydroxypyruvate <=> Tartronate semialdehyde in the cytosol_0. hydroxypyruvate aldose ketose isomerase (EC 5.3.1.22), encoded by fig|266.10.peg.3389 or fig|266.10.peg.1970.
- NADP + Glycerate <=> NADPH + H+ + Tartronate semialdehyde in the cytosol_0. Glycerate NADP plus oxidoreductase (EC 1.1.1.60), encoded by fig|266.10.peg.2078 or fig|266.10.peg.2078.
- Isocitrate <=> Succinate + Glyoxalate in the cytosol_0. isocitrate glyoxylate lyase succinate forming (EC 4.1.3.1), encoded by fig|266.10.peg.1877.
- NADP + Glycolate <=> NADPH + Glyoxalate + H+ in the cytosol_0. Glycolate:NADP+ oxidoreductase (EC 1.1.1.26, 1.1.1.79), encoded by fig|266.10.peg.1404 and fig|266.10.peg.1404.
- NAD + Glycolate <=> NADH + Glyoxalate + H+ in the cytosol_0. Glycolate:NAD+ oxidoreductase (EC 1.1.1.26, 1.1.1.29, 1.1.99.14), encoded by (fig|266.10.peg.1404 and fig|266.10.peg.1404) or fig|266.10.peg.1404.
- 4-Hydroxy-2-oxoglutarate <=> Pyruvate + Glyoxalate in the cytosol_0. 4 hydroxy 2 oxoglutarate glyoxylate lyase pyruvate forming (EC 4.1.3.16, 4.1.3.42), encoded by (fig|266.10.peg.3096 and fig|266.10.peg.3096) or fig|266.10.peg.3096.
- L-erythro-3-Methylmalyl-CoA <=> H2O + Mesaconyl-CoA in the cytosol_0. rxn03440 (EC 4.2.1.148), encoded by fig|266.10.peg.2053 or fig|266.10.peg.657 or fig|266.10.peg.255 or fig|266.10.peg.3361 or fig|266.10.peg.3257 or fig|266.10.peg.2924 or fig|266.10.peg.2321.
- ATP + CoA + Oxalate <=> PPi + AMP + Oxalyl-CoA in the cytosol_0. Oxalate:CoA ligase (AMP-forming) (EC 6.2.1.8), encoded by fig|266.10.peg.3208.
- H2O + 10-Formyltetrahydrofolate => Formate + H+ + Tetrahydrofolate in the cytosol_0. 10-Formyltetrahydrofolate amidohydrolase (EC 3.5.1.10), encoded by fig|266.10.peg.103 or fig|266.10.peg.3274 or fig|266.10.peg.2265 or fig|266.10.peg.4616.
- NAD + Glycine + Tetrahydrofolate <=> NADH + CO2 + NH3 + 5-10-Methylenetetrahydrofolate in the cytosol_0. glycine synthase (EC 1.4.4.2, 1.8.1.4, 2.1.2.10), encoded by fig|266.10.peg.1998.
- H2O + 2-Phosphoglycolate => Phosphate + Glycolate in the cytosol_0. 2-Phosphoglycolate phosphohydrolase (EC 3.1.3.18), encoded by fig|266.10.peg.2102 or fig|266.10.peg.4163.
- O2 + Glycolate => H2O2 + Glyoxalate in the cytosol_0. Glycolate oxygen 2 oxidoreductase (EC 1.1.3.15), encoded by unknown gene and fig|266.10.peg.3552.
- H+ + Hydroxypyruvate <=> CO2 + Glycolaldehyde in the cytosol_0. hydroxypyruvate carboxy lyase glycolaldehyde forming (EC 4.1.1.40), encoded by fig|266.10.peg.3255 or fig|266.10.peg.4897 or fig|266.10.peg.5013 or fig|266.10.peg.443 or fig|266.10.peg.4899 or fig|266.10.peg.5012.